One subsystem of Empty model structure (CompBtBs/COBRAxy), a genome-scale metabolic model of an organism or community that the file does not name: 18 reactions and 23 genes.

1. mBCAT2, EC 2.6.1.42, 2.6.1.6, 2.6.1.67
   AKGm + leucinem ⇌ 4mopm + glutamatem  (mitochondrium)
   Genes: BCAT2

2. BCKD1, EC 1.2.1, 1.2.1.25
   4mopm + CoAm + NADm → CO2m + ivCoAm + NADHm  (mitochondrium)
   Genes: BCKDHB and DLD and DBT and BCKDHA

3. IVD, EC 1.3.8.4, 1.3.8.7, 1.3.99.10
   FADm + ivCoAm ⇌ mcrtCoAm + FADH2m  (mitochondrium)
   Genes: IVD

4. MCC, EC 6.4.1.4
   mcrtCoAm + ATPm + HCO3m → 3mgCoAm + ADPm + Hm + Pim  (mitochondrium)
   Genes: MCCC1 and MCCC2

5. MGCoAH, EC 4.2.1.18
   3mgCoAm + H2Om → HMGCoAm  (mitochondrium)
   Genes: AUH

6. mBCAT3, EC 2.6.1.42, 2.6.1.6
   AKGm + valinem ⇌ 3mobm + glutamatem  (mitochondrium)
   Genes: BCAT2

7. BCKD2, EC 1.2.1.25
   3mobm + CoAm + NADm → CO2m + isobCoAm + NADHm  (mitochondrium)
   Genes: BCKDHB and DLD and DBT and BCKDHA

8. ACOAD, EC 1.3.8, 1.3.99.3
   FADm + isobCoAm → mcrCoAm + FADH2m  (mitochondrium)
   Genes: ACADM or ACAD8

9. ECoAH, EC 4.2.1.17
   mcrCoAm + H2Om → 3hoxisobCoAm  (mitochondrium)
   Genes: ECHS1 or (HADHA and HADHB)

10. HIBCH, EC 3.1.2.4
   3hoxisobCoAm + H2Om → 3hoxisobm + CoAm + Hm  (mitochondrium)

11. HIBD, EC 1.1.1.31
   3hoxisobm + NADm → 2m3opropm + Hm + NADHm  (mitochondrium)
   Genes: HIBADH

12. HIBADH, EC 1.2.1.3
   2m3opropm + H2Om + NADm → mmalm + 2 Hm + NADHm  (mitochondrium)
   Genes: ALDH3A2 or ALDH2 or ALDH1B1 or ALDH9A1 or ALDH7A1

13. MMALH
   mmalm + CoAm → H2Om + mmalCoAm  (mitochondrium)

14. MCM1, EC 5.1.99.1
   mmalCoAm → RmmalCoAm  (mitochondrium)
   Genes: MCEE

15. MCM2, EC 5.4.99.2
   RmmalCoAm → succinylCoAm  (mitochondrium)
   Genes: MMUT

16. MMAL1, EC 1.2.1.27
   2m3opropm + CoAm + NADm → CO2m + NADHm + propCoAm  (mitochondrium)
   Genes: ALDH6A1

17. PCC
   ATPm + HCO3m + propCoAm → ADPm + Hm + mmalCoAm + Pim  (mitochondrium)

18. MMAL2, EC 1.2.1.18
   2m3opropm + CoAm + NADm → Hm + RmmalCoAm + NADHm  (mitochondrium)

Genes: BCAT2, BCKDHB, DLD, DBT, BCKDHA, IVD, MCCC1, MCCC2, AUH, ACADM, ACAD8, ECHS1, HADHA, HADHB, HIBADH, ALDH3A2, ALDH2, ALDH1B1, ALDH9A1, ALDH7A1, ALDH6A1, MCEE, MMUT

Subsystem: ['Valine leucine and isoleucine metabolism']